One subsystem of Gut microbiome atlas model msp_1331, a genome-scale metabolic model of Hafnia paralvei (metagenomic species pangenome msp_1331): 8 reactions.
The model file names no subsystems; reactions are grouped by the subsystem or pathway that their identifiers have in BiGG, VMH, KEGG or MetaCyc, so a group may be only a fragment of its pathway.

reaction | equation | compartment | EC | gene rule | PMID
5'-deoxy-5-fluorocytidine aminohydrolase | NH3 + Doxifluridine => H2O + H+ + 5'-Deoxy-5-fluorocytidine | cytosol | 3.5.4.5 | - | -
5,6-dihydro-5-fluorouracil amidohydrolase | H2O + 5-Fluorodihydrouracil => H+ + 2-Fluoro-3-ureidopropionic acid | cytosol | 3.5.2.2 | - | -
alpha-fluoro-beta-ureidopropionic acid amidohydrolase | H2O + 2 H+ + 2-Fluoro-3-ureidopropionic acid => CO2 + NH3 + alpha-Fluoro-beta-alanine | cytosol | 3.5.1.6 | - | -
5-fluorouridine monophosphate:diphosphate | PRPP + 5-FU => PPi + 5-Fluorouridine monophosphate | cytosol | 2.4.2.10 | - | -
6-thioinosine 5'-monophosphate:diphosphate | PRPP + Mercaptopurine <=> PPi + 6-Thioinosine 5'-monophosphate | cytosol | 2.4.2.8 | - | -
6-thioinosine 5'-monophosphate:NAD+ oxidoreductase | H2O + NAD + 6-Thioinosine 5'-monophosphate <=> NADH + H+ + 6-Thioxanthine 5'-monophosphate | cytosol | 1.1.1.205 | - | -
6-methylthiopurine 5'-monophosphate ribonucleotide:diphosphate | PRPP + 6-Methylmercaptopurine => PPi + 6-Methylthioinosine-5'-monophosphate | cytosol | 2.4.2.8 | - | -
6-thioguanosine monophosphate:diphosphate | PRPP + Thioguanine <=> PPi + 6-Thioguanosine monophosphate | cytosol | 2.4.2.8 | - | -

Subsystem: Drug metabolism - other enzymes